Path2Models BMID000000141288: Glycosaminoglycan degradation
Organism: Eubacterium eligens (strain ATCC 27750 / VPI C15-48)
1 reaction and 1 gene.
The model assigns no subsystems; reactions are grouped by the KEGG pathway of their KEGG reaction, so a group may be only a fragment of its pathway. Arrows are two-way because the pipeline did not curate directions.

1. MNXR17580_i, EC 3.2.1.31
   H2O + MNXM9339 <-> D-glucopyranuronate + MNXM9322  (intracellular)
   Genes: uidA [EUBELI_20590]